One subsystem of AGORA 1.03 Methyloversatilis universalis Fam50001, a genome-scale metabolic model of Methyloversatilis universalis Fam50001: 3 reactions and 8 genes.

1. Superoxide Dismutase, EC 1.15.1.1
   2 H+ + 2 superoxide -> Hydrogen peroxide + O2  (cytosol)
   Genes: g.216519.CDS.933 or g.216519.CDS.2867

2. hydrogen peroxide reductase (thioredoxin), EC 1.11.1.15, 1.11.1.16
   Hydrogen peroxide + Reduced thioredoxin -> 2 H2O + Oxidized thioredoxin  (cytosol)
   Genes: g.216519.CDS.3404 or g.216519.CDS.2632 or g.216519.CDS.85 or g.216519.CDS.1277

3. Hydrogen-Peroxide:Hydrogen-Peroxide Oxidoreductase Ec:1.11.1.6
   2 Hydrogen peroxide -> 2 H2O + O2  (cytosol)
   Genes: (g.216519.CDS.565 or g.216519.CDS.499) or (g.216519.CDS.565 or g.216519.CDS.499)

Genes: g.216519.CDS.933, g.216519.CDS.2867, g.216519.CDS.3404, g.216519.CDS.2632, g.216519.CDS.85, g.216519.CDS.1277, g.216519.CDS.565, g.216519.CDS.499

Subsystem: ROS detoxification